Beta-alanine metabolism in an organism or community that the file does not name
Subsystem of Ochrobactrum_A_rhizosphaerae_MAG_01_testmultiplegenomes (TheMEMOLab/SalmonMicrobialGenomeAtlas_SMGA), a genome-scale metabolic model of an organism or community that the file does not name. It holds 4 reactions and 7 genes.

reaction | equation | compartment | EC | gene rule | PMID
Aminobutyraldehyde Dehydrogenase | 4-Aminobutanal + H2O + NAD+ -> 4-Aminobutanoate + 2 H+ + NADH | cytosol | 1.2.1.-, 1.2.1.19, 1.2.1.3 | (Ochrobactrum_A_rhizosphaerae_MAG_01__testmultiplegenomes.RAST.CDS.269 or Ochrobactrum_A_rhizosphaerae_MAG_01__testmultiplegenomes.RAST.CDS.4109 or Ochrobactrum_A_rhizosphaerae_MAG_01__testmultiplegenomes.RAST.CDS.2794 or Ochrobactrum_A_rhizosphaerae_MAG_01__testmultiplegenomes.RAST.CDS.679 or Ochrobactrum_A_rhizosphaerae_MAG_01__testmultiplegenomes.RAST.CDS.2714) or Ochrobactrum_A_rhizosphaerae_MAG_01__testmultiplegenomes.RAST.CDS.2201 | -
4-Aminobutyraldehyde:nad[c]+ oxidoreductase | 4-Aminobutanal + H2O + NADP+ <-> 4-Aminobutanoate + 2 H+ + NADPH | cytosol | - | Ochrobactrum_A_rhizosphaerae_MAG_01__testmultiplegenomes.RAST.CDS.679 or Ochrobactrum_A_rhizosphaerae_MAG_01__testmultiplegenomes.RAST.CDS.2714 or Ochrobactrum_A_rhizosphaerae_MAG_01__testmultiplegenomes.RAST.CDS.2794 or Ochrobactrum_A_rhizosphaerae_MAG_01__testmultiplegenomes.RAST.CDS.269 or Ochrobactrum_A_rhizosphaerae_MAG_01__testmultiplegenomes.RAST.CDS.4109 | -
Beta-Aminopropion Aldehyde:NAD+ Oxidoreductase | beta-Aminopropion aldehyde + H2O + NAD+ -> beta-alanine + 2 H+ + NADH | cytosol | - | Ochrobactrum_A_rhizosphaerae_MAG_01__testmultiplegenomes.RAST.CDS.4109 or Ochrobactrum_A_rhizosphaerae_MAG_01__testmultiplegenomes.RAST.CDS.269 or Ochrobactrum_A_rhizosphaerae_MAG_01__testmultiplegenomes.RAST.CDS.679 or Ochrobactrum_A_rhizosphaerae_MAG_01__testmultiplegenomes.RAST.CDS.2714 or Ochrobactrum_A_rhizosphaerae_MAG_01__testmultiplegenomes.RAST.CDS.2794 | -
B-alanine-pyruvate aminotransferase | beta-alanine + Pyruvate <-> L-alanine + 3-oxopropanoate | cytosol | 2.6.1.18 | Ochrobactrum_A_rhizosphaerae_MAG_01__testmultiplegenomes.RAST.CDS.3391 | -